Lipopolysaccharide biosynthesis in Xanthobacter autotrophicus (strain ATCC BAA-1158 / Py2)
Subsystem of Path2Models BMID000000140481, a genome-scale metabolic model of Xanthobacter autotrophicus (strain ATCC BAA-1158 / Py2). It holds 17 reactions and 18 genes.
The model assigns no subsystems; reactions are grouped by the KEGG pathway of their KEGG reaction, so a group may be only a fragment of its pathway. Arrows are two-way because the pipeline did not curate directions.

1. D-glycero-beta-D-manno-heptose 1,7-bisphosphate 7-phosphohydrolase (MNXR2786_i), EC 3.1.3.82
   D-glycero-beta-D-manno-heptose 1,7-bisphosphate + H2O ⇌ D-glycero-beta-D-manno-heptose 1-phosphate + phosphate  (intracellular)
   Genes: Xaut_1953

2. ATP:D-glycero-beta-D-manno-heptose 1-phosphate adenylyltransferase (MNXR55602_i), EC 2.7.7.70
   H(+) + D-glycero-beta-D-manno-heptose 1-phosphate + ATP ⇌ diphosphate(3-) + ADP-D-glycero-D-manno-heptose(2-)  (intracellular)
   Genes: Xaut_3773

3. ADP-D-glycero-D-manno-heptose 6-epimerase (MNXR55011_i), EC 5.1.3.20
   ADP-D-glycero-D-manno-heptose(2-) ⇌ ADP-L-glycero-beta-D-manno-heptose  (intracellular)
   Genes: Xaut_3772

4. CTP:3-deoxy-D-manno-octulosonate cytidylyltransferase (MNXR3174_i), EC 2.7.7.38
   H(+) + diphosphate(3-) + CMP-3-deoxy-D-manno-octulosonate ⇌ CTP(3-) + 3-deoxy-D-manno-octulosonate  (intracellular)
   Genes: Xaut_2630 or MetaCyc_GHS6_2656_MONOMER

5. 3-Deoxy-D-manno-octulosonate-8-phosphate 8-phosphohydrolase (MNXR3175_i), EC 3.1.3.45
   phosphate + 3-deoxy-D-manno-octulosonate ⇌ 8-phosphonato-3-deoxy-D-manno-oct-2-ulosonate(3-) + H2O  (intracellular)

6. phosphoenolpyruvate:D-arabinose-5-phosphate C-(1-carboxyvinyl)transferase (phosphate-hydrolysing, 2-carboxy-2-oxoethyl-forming) (MNXR3176_i), EC 2.5.1.55, 4.1.2.16
   D-arabinose 5-phosphate + H2O + phosphoenolpyruvate ⇌ 8-phosphonato-3-deoxy-D-manno-oct-2-ulosonate(3-) + phosphate  (intracellular)
   Genes: Xaut_4203 or MetaCyc_GHS6_4255_MONOMER

7. ATP:D-glycero-beta-D-manno-heptose 7-phosphate 1-phosphotransferase (MNXR2785_i), EC 2.7.1.167
   H(+) + D-glycero-beta-D-manno-heptose 1,7-bisphosphate + ADP ⇌ D-glycero-beta-D-manno-heptose 7-phosphate + ATP  (intracellular)
   Genes: Xaut_3773

8. R05146 (MNXR37169_i), EC 2.3.1.-
   (KDO)2-(lauroyl)-lipid IVA + holo-[acyl-carrier protein] ⇌ a dodecanoyl-[acp] + (KDO)2-lipid IVA  (intracellular)
   Genes: Xaut_1257 or MetaCyc_GHS6_1270_MONOMER

9. CMP-3-deoxy-D-manno-oct-2-ulosonate:(KDO)-lipid IVA 3-deoxy-D-manno-oct-2-ulosonate transferase (MNXR3620_i), EC 2.4.99.13
   H(+) + CMP + (KDO)2-lipid IVA ⇌ (KDO)-lipid IVA + CMP-3-deoxy-D-manno-octulosonate  (intracellular)
   Genes: Xaut_1482

10. CMP-3-deoxy-D-manno-oct-2-ulosonate:lipid IVA 3-deoxy-D-manno-oct-2-ulosonate transferase (MNXR3619_i), EC 2.4.99.12
   H(+) + (KDO)-lipid IVA + CMP ⇌ lipid IVA(4-) + CMP-3-deoxy-D-manno-octulosonate  (intracellular)
   Genes: Xaut_1482

11. ATP:2,3,2',3'-tetrakis(3-hydroxytetradecanoyl)-D-glucosaminyl-beta-D-1,6-glucosaminyl-alpha-phosphate 4-O'-phosphotransferase (MNXR5010_i), EC 2.7.1.130
   H(+) + lipid IVA(4-) + ADP ⇌ lipid A disaccharide + ATP  (intracellular)
   Genes: Xaut_1481 or MetaCyc_GHS6_1495_MONOMER

12. UDP-2,3-bis(3-hydroxytetradecanoyl)glucosamine:2,3-bis-(3-hydroxytetradecanoyl)-alpha-D-glucosaminyl-1-phosphate 2,3-bis(3-hydroxytetradecanoyl)-glucosaminyltransferase (MNXR55674_i), EC 2.4.1.182
   H(+) + lipid A disaccharide + UDP ⇌ UDP-2,3-bis(3-hydroxytetradecanoyl)-D-glucosamine(2-) + lipid X(2-)  (intracellular)
   Genes: Xaut_4426 or MetaCyc_GHS6_4483_MONOMER

13. UDP-2,3-bis[(3R)-3-hydroxymyristoyl]-alpha-D-glucosamine 2,3-bis[(3R)-3-hydroxymyristoyl]-beta-D-glucosaminyl 1-phosphate phosphohydrolase (MNXR5314_i), EC 3.6.1.54
   2 H(+) + lipid X(2-) + UMP(2-) ⇌ UDP-2,3-bis(3-hydroxytetradecanoyl)-D-glucosamine(2-) + H2O  (intracellular)

14. (3R)-3-hydroxymyristoyl-[acyl-carrier protein]:UDP-3-O-[(3R)-3-hydroxymyristoyl]-alpha-D-glucosamine N-acetyltransferase (MNXR36061_i), EC 2.3.1.191
   UDP-2,3-bis(3-hydroxytetradecanoyl)-D-glucosamine(2-) + holo-[acyl-carrier protein] ⇌ (3R)-3-Hydroxytetradecanoyl-[acyl-carrier protein] + UDP-3-O-[(3R)-3-hydroxytetradecanoyl]-D-glucosamine(1-)  (intracellular)
   Genes: Xaut_4430

15. (R)-3-Hydroxytetradecanoly-[acyl-carrier-protein]:UDP-N-acetyl-glucosamine 3-O-(3-hydroxytetradecanoyl)transferase (MNXR36064_i), EC 2.3.1.129
   UDP-3-O-[(3R)-3-hydroxytetradecanoyl]-N-acetyl-alpha-D-glucosamine + holo-[acyl-carrier protein] ⇌ (3R)-3-Hydroxytetradecanoyl-[acyl-carrier protein] + UDP-N-acetyl-alpha-D-glucosamine(2-)  (intracellular)
   Genes: Xaut_4428

16. UDP-3-O-[(3R)-3-hydroxymyristoyl]-N-acetylglucosamine amidohydrolase (MNXR56025_i), EC 3.5.1.108
   H2O + UDP-3-O-[(3R)-3-hydroxytetradecanoyl]-N-acetyl-alpha-D-glucosamine ⇌ UDP-3-O-[(3R)-3-hydroxytetradecanoyl]-D-glucosamine(1-) + acetate  (intracellular)
   Genes: Xaut_0329 or MetaCyc_GHS6_331_MONOMER

17. D-glycero-alpha-D-manno-heptose 1,7-bisphosphate 7-phosphohydrolase (MNXR9056_i), EC 3.1.3.83
   H2O + D-glycero-alpha-D-manno-heptose 1,7-bisphosphate ⇌ D-glycero-alpha-D-manno-heptose 1-phosphate + phosphate  (intracellular)
   Genes: Xaut_1953

Genes: Xaut_2630, MetaCyc_GHS6_2656_MONOMER, Xaut_1481, MetaCyc_GHS6_1495_MONOMER, Xaut_4426, MetaCyc_GHS6_4483_MONOMER, Xaut_1953, Xaut_3773, Xaut_1257, MetaCyc_GHS6_1270_MONOMER, Xaut_1482, Xaut_3772, Xaut_4203, MetaCyc_GHS6_4255_MONOMER, Xaut_4430, Xaut_0329, MetaCyc_GHS6_331_MONOMER, Xaut_4428